One subsystem of AGORA 1.03 Bifidobacterium breve UCC2003 (NCIMB8807), a genome-scale metabolic model of Bifidobacterium breve UCC2003 (NCIMB8807): 16 reactions and 16 genes.

1. arabinose isomerase
   D-Arabinose <-> D-ribulose  (cytosol)

2. D-ribulokinase (reversible), EC 2.7.1.16, 2.7.1.47
   ATP + D-ribulose <-> ADP + proton + D-ribulose 5-phosphate(2-)  (cytosol)

3. Ribulose 5-Phosphate 3-Epimerase, EC 5.1.3.1
   D-ribulose 5-phosphate(2-) <-> D-xylulose 5-phosphate(2-)  (cytosol)
   Genes: 326426.7.peg.1499 or 326426.7.peg.1134

4. phosphoketolase
   hydrogenphosphate + D-xylulose 5-phosphate(2-) <-> Acetyl phosphate + Glyceraldehyde 3-phosphate + Water  (cytosol)

5. Transaldolase, EC 2.2.1.2
   Glyceraldehyde 3-phosphate + Sedoheptulose 7-phosphate <-> D-Erythrose 4-phosphate + D-Fructose 6-phosphate  (cytosol)
   Genes: 326426.7.peg.1094

6. Sedoheptulose 1,7-bisphosphate D-glyceraldehyde-3-phosphate-lyase, EC 4.1.2, 4.1.2.13
   Sedoheptulose 1,7-bisphosphate <-> Dihydroxyacetone phosphate + D-Erythrose 4-phosphate  (cytosol)
   Genes: 326426.7.peg.104

7. Transketolase, EC 2.2.1.1
   D-Erythrose 4-phosphate + D-xylulose 5-phosphate(2-) <-> D-Fructose 6-phosphate + Glyceraldehyde 3-phosphate  (cytosol)
   Genes: 326426.7.peg.1095

8. Transketolase, EC 2.2.1.1
   alpha-D-Ribose 5-phosphate + D-xylulose 5-phosphate(2-) <-> Glyceraldehyde 3-phosphate + Sedoheptulose 7-phosphate  (cytosol)
   Genes: 326426.7.peg.1095

9. Ribose-5-Phosphate Isomerase, EC 5.3.1.6
   alpha-D-Ribose 5-phosphate <-> D-ribulose 5-phosphate(2-)  (cytosol)
   Genes: 326426.7.peg.1735

10. Deoxyribokinase, EC 2.7.1.15
   ATP + 2-deoxy-D-ribose -> 2-deoxy-D-ribose 5-phosphate(2-) + ADP + proton  (cytosol)
   Genes: 326426.7.peg.1276 or 326426.7.peg.1547 or 326426.7.peg.1537 or 326426.7.peg.1557

11. beta-D-Glucose-6-phosphateNADP+ 1-oxoreductase, EC 1.1.1.363, 1.1.1.49
   beta-D-glucose 6-phosphate + Nicotinamide adenine dinucleotide phosphate <-> 6-phospho-D-glucono-1,5-lactone + proton + Nicotinamide adenine dinucleotide phosphate - reduced  (cytosol)
   Genes: 326426.7.peg.255

12. Glucose 6-Phosphate Dehydrogenase, EC 1.1.1.363, 1.1.1.49
   D-Glucose 6-phosphate + Nicotinamide adenine dinucleotide phosphate <-> 6-phospho-D-glucono-1,5-lactone + proton + Nicotinamide adenine dinucleotide phosphate - reduced  (cytosol)
   Genes: 326426.7.peg.255

13. 6-Phosphogluconolactonase, EC 3.1.1.31
   6-phospho-D-glucono-1,5-lactone + Water -> 6-Phospho-D-gluconate + proton  (cytosol)
   Genes: 326426.7.peg.253

14. Phosphogluconate Dehydrogenase, EC 1.1.1.351, 1.1.1.44
   6-Phospho-D-gluconate + Nicotinamide adenine dinucleotide phosphate -> carbon dioxide + Nicotinamide adenine dinucleotide phosphate - reduced + D-ribulose 5-phosphate(2-)  (cytosol)
   Genes: 326426.7.peg.252

15. Ribokinase, EC 2.7.1.15
   ATP + D-ribose -> ADP + proton + alpha-D-Ribose 5-phosphate  (cytosol)
   Genes: 326426.7.peg.1276 or 326426.7.peg.1547 or 326426.7.peg.1537 or 326426.7.peg.1557

16. Phosphoribosylpyrophosphate Synthetase, EC 2.7.6.1
   ATP + alpha-D-Ribose 5-phosphate <-> AMP + proton + 5-Phospho-alpha-D-ribose 1-diphosphate  (cytosol)
   Genes: 326426.7.peg.857 or 326426.7.peg.277 or 326426.7.peg.276

Genes: 326426.7.peg.1276, 326426.7.peg.1547, 326426.7.peg.1537, 326426.7.peg.1557, 326426.7.peg.104, 326426.7.peg.255, 326426.7.peg.252, 326426.7.peg.253, 326426.7.peg.857, 326426.7.peg.277, 326426.7.peg.276, 326426.7.peg.1499, 326426.7.peg.1134, 326426.7.peg.1735, 326426.7.peg.1094, 326426.7.peg.1095

Subsystem: Pentose phosphate pathway